Pathway: Metabolic pathways - Geobacillus genomosp. 3 (part 4 of 8)
KEGG pathway gjf01100
Organism: Geobacillus genomosp. 3 (Prokaryotes > Bacteria > Bacilli > Geobacillus)
Derived from the reference map by orthology, which does not show that the pathway is active here.

Pyruvate oxidation, pyruvate => acetyl-CoA (module M00307, complete in this genome):
* Alternative to steps 1-3: Pyruvate <=> Acetyl-CoA. Pyruvate + CoA + NAD+ <=> Acetyl-CoA + CO2 + NADH + H+ (R00209, EC 1.2.1.104). Catalysed by pyruvate dehydrogenase E1 component subunit alpha: M493_05370, M493_16675; pyruvate dehydrogenase E1 component subunit beta: M493_05375, M493_16670; dihydrolipoyl dehydrogenase: M493_05385, M493_12335; pyruvate dehydrogenase E2 component (dihydrolipoyllysine-residue acetyltransferase): M493_05380, M493_16680. Alternatively: 2 Reduced ferredoxin + Acetyl-CoA + CO2 + 2 H+ <=> 2 Oxidized ferredoxin + Pyruvate + CoA (R01196, EC 1.2.7.1, 1.2.7.11). Catalysed by pyruvate ferredoxin oxidoreductase alpha subunit: M493_09450; pyruvate ferredoxin oxidoreductase gamma subunit: M493_09455; 2-oxoglutarate/2-oxoacid ferredoxin oxidoreductase subunit alpha: M493_06605, M493_12165; 2-oxoglutarate/2-oxoacid ferredoxin oxidoreductase subunit beta: M493_06610, M493_12160.
4. Enzyme N6-(dihydrolipoyl)lysine <=> Enzyme N6-(lipoyl)lysine. Reaction R07618 (M493_05385, M493_12335), as in step 6 of module M00009.

Phosphatidylethanolamine (PE) biosynthesis, PA => PS => PE (module M00093, complete in this genome):
1. Phosphatidate <=> CDP-diacylglycerol. CTP + Phosphatidate <=> Diphosphate + CDP-diacylglycerol (R01799, EC 2.7.7.41). Catalysed by phosphatidate cytidylyltransferase: M493_06365.
2. CDP-diacylglycerol <=> Phosphatidylserine. CDP-diacylglycerol + L-Serine <=> CMP + Phosphatidylserine (R01800, EC 2.7.8.8). Catalysed by CDP-diacylglycerol---serine O-phosphatidyltransferase: M493_13115.
3. Phosphatidylserine <=> Phosphatidylethanolamine. Phosphatidylserine <=> Phosphatidylethanolamine + CO2 (R02055, EC 4.1.1.65). Catalysed by phosphatidylserine decarboxylase: M493_13110.

Arginine biosynthesis, ornithine => arginine (module M00844, complete in this genome):
1. Carbamoyl phosphate + L-Ornithine <=> L-Citrulline. Carbamoyl phosphate + L-Ornithine <=> Orthophosphate + L-Citrulline (R01398, EC 2.1.3.3). Catalysed by ornithine carbamoyltransferase: M493_04075.
2. L-Citrulline + L-Aspartate <=> N-(L-Arginino)succinate. ATP + L-Citrulline + L-Aspartate <=> AMP + Diphosphate + N-(L-Arginino)succinate (R01954, EC 6.3.4.5). Catalysed by argininosuccinate synthase: M493_14295.
3. N-(L-Arginino)succinate <=> L-Arginine + Fumarate. N-(L-Arginino)succinate <=> Fumarate + L-Arginine (R01086, EC 4.3.2.1). Catalysed by argininosuccinate lyase: M493_14290.

Lipoic acid biosynthesis, animals and bacteria, octanoyl-ACP => dihydrolipoyl-H => dihydrolipoyl-E2 (module M00883, complete in this genome):
1. Octanoyl-[acp] <=> [Glycine cleavage system H]-N6-octanoyl-L-lysine. Octanoyl-[acp] + Glycine cleavage system H <=> [Glycine cleavage system H]-N6-octanoyl-L-lysine + Acyl-carrier protein (R12428, EC 2.3.1.181). Catalysed by lipoyl(octanoyl) transferase: M493_12560.
2. [Glycine cleavage system H]-N6-octanoyl-L-lysine <=> Dihydrolipoylprotein. [Glycine cleavage system H]-N6-octanoyl-L-lysine + [Fe-S] cluster scaffold protein carrying a [4Fe-4S]2+ cluster + 2 S-Adenosyl-L-methionine + 2 Reduced [2Fe-2S] ferredoxin + 8 H+ <=> Dihydrolipoylprotein + [Fe-S] cluster scaffold protein + 2 Hydrogen sulfide + 4 Fe2+ + 2 L-Methionine + 2 5'-Deoxyadenosine + 2 Oxidized [2Fe-2S] ferredoxin (R12424, EC 2.8.1.8). Catalysed by lipoyl synthase: M493_15490.
3. Dihydrolipoylprotein <=> Enzyme N6-(dihydrolipoyl)lysine. Dihydrolipoylprotein + Lipoyl-carrier protein E2 <=> Glycine cleavage system H + Enzyme N6-(dihydrolipoyl)lysine (R12432, EC 2.3.1.204). Catalysed by lipoyl-[GcvH]:protein N-lipoyltransferase: M493_17860.

GDP-Man biosynthesis, Fru-6P => GDP-Man (module M01000, complete in this genome):
1. D-Fructose 6-phosphate <=> D-Mannose 6-phosphate. D-Mannose 6-phosphate <=> D-Fructose 6-phosphate (R00772, EC 5.3.1.8). Catalysed by mannose-6-phosphate isomerase: M493_18195.
2. D-Mannose 6-phosphate <=> D-Mannose 1-phosphate (R01818, EC 5.4.2.8). Catalysed by phosphomannomutase / phosphoglucomutase: M493_02120.
3. D-Mannose 1-phosphate <=> GDP-mannose. GTP + D-Mannose 1-phosphate <=> Diphosphate + GDP-mannose (R00885, EC 2.7.7.13). Catalysed by mannose-1-phosphate guanylyltransferase: M493_02105.

Cysteine biosynthesis, serine => cysteine (module M00021, complete in this genome):
1. L-Serine <=> O-Acetyl-L-serine. L-Serine + Acetyl-CoA <=> O-Acetyl-L-serine + CoA (R00586, EC 2.3.1.30). Catalysed by serine O-acetyltransferase: M493_00770.
2. O-Acetyl-L-serine + Hydrogen sulfide <=> L-Cysteine. O-Acetyl-L-serine + Hydrogen sulfide <=> L-Cysteine + Acetate (R00897, EC 2.5.1.47). Catalysed by cysteine synthase: M493_00600, M493_07880.

Phosphate acetyltransferase-acetate kinase pathway, acetyl-CoA => acetate (module M00579, complete in this genome):
1. Acetyl-CoA <=> Acetyl phosphate. Acetyl-CoA + Orthophosphate <=> CoA + Acetyl phosphate (R00230, EC 2.3.1.8). Catalysed by phosphate acetyltransferase: eutD (M493_17865); putative phosphotransacetylase: M493_04915.
2. Acetyl phosphate <=> Acetate. ATP + Acetate <=> ADP + Acetyl phosphate (R00315, EC 2.7.2.1). Catalysed by acetate kinase: M493_14395.

UDP-GlcA/GalA biosynthesis, UDP-Glc => UDP-GlcA => UDP-GalA (module M00999, complete in this genome):
1. UDP-glucose <=> UDP-glucuronate. UDP-glucose + H2O + 2 NAD+ <=> UDP-glucuronate + 2 NADH + 2 H+ (R00286, EC 1.1.1.22). Catalysed by UDPglucose 6-dehydrogenase: M493_04315, M493_16955.
2. UDP-glucuronate <=> UDP-D-galacturonate (R01385, EC 5.1.3.6). Catalysed by UDP-glucuronate 4-epimerase: M493_13895.

UDP-ManNAcA biosynthesis, UDP-GlcNAc => UDP-ManNAcA (module M01014, complete in this genome):
1. UDP-N-acetyl-alpha-D-glucosamine <=> UDP-N-acetyl-D-mannosamine (R00420, EC 5.1.3.14). Catalysed by UDP-N-acetylglucosamine 2-epimerase (non-hydrolysing): M493_16505.
2. UDP-N-acetyl-D-mannosamine <=> UDP-N-acetyl-D-mannosaminouronate. UDP-N-acetyl-D-mannosamine + 2 NAD+ + H2O <=> UDP-N-acetyl-D-mannosaminouronate + 2 NADH + 2 H+ (R03317, EC 1.1.1.336). Catalysed by UDP-N-acetyl-D-mannosaminuronic acid dehydrogenase: M493_16460.

Cobalamin biosynthesis, anaerobic, uroporphyrinogen III => sirohydrochlorin => cobyrinate a,c-diamide (module M00924, partly present):
1. Uroporphyrinogen III <=> Precorrin 2. Reaction R03194 (M493_02435, M493_09255), as in step 6 of module M00846.
2. Precorrin 2 <=> Sirohydrochlorin. Reaction R03947 (M493_02400), as in step 7 of module M00846.
3. Sirohydrochlorin <=> Cobalt-sirohydrochlorin. Sirohydrochlorin + Cobalt ion <=> Cobalt-sirohydrochlorin + 2 H+ (R05807, EC 4.99.1.3). Catalysed by sirohydrochlorin cobaltochelatase: M493_09310.
4. Cobalt-sirohydrochlorin <=> Cobalt-factor III. Cobalt-sirohydrochlorin + S-Adenosyl-L-methionine <=> Cobalt-factor III + S-Adenosyl-L-homocysteine (R05808, EC 2.1.1.151). Catalysed by precorrin-2/cobalt-factor-2 C20-methyltransferase: M493_09285.
5. Cobalt-factor III <=> Cobalt-precorrin 4. S-Adenosyl-L-methionine + Cobalt-factor III + Reduced acceptor <=> S-Adenosyl-L-homocysteine + Cobalt-precorrin 4 + Acceptor (R11580, EC 2.1.1.272). Catalysed by cobalt-factor III methyltransferase: M493_09315.
6. Cobalt-precorrin 4 <=> Cobalt-precorrin 5A. Cobalt-precorrin 4 + S-Adenosyl-L-methionine <=> Cobalt-precorrin 5A + S-Adenosyl-L-homocysteine (R05810, EC 2.1.1.271). Catalysed by precorrin-4/cobalt-precorrin-4 C11-methyltransferase: cbiF (M493_09280).
7. Cobalt-precorrin 5A <=> Cobalt-precorrin 5B. Cobalt-precorrin 5A + H2O <=> Cobalt-precorrin 5B + Acetaldehyde (R07772, EC 3.7.1.12). Catalysed by cobalt-precorrin 5A hydrolase: M493_09275.
8. Cobalt-precorrin 5B <=> Cobalt-precorrin 6. Cobalt-precorrin 5B + S-Adenosyl-L-methionine <=> Cobalt-precorrin 6 + S-Adenosyl-L-homocysteine (R07773, EC 2.1.1.195). Catalysed by cobalt-precorrin-5B (C1)-methyltransferase: M493_09295.
9. Cobalt-precorrin 6 <=> Cobalt-dihydro-precorrin 6. Cobalt-precorrin 6 + NADH + H+ <=> Cobalt-dihydro-precorrin 6 + NAD+ (R05812, EC 1.3.1.106). Catalysed by precorrin-6A/cobalt-precorrin-6A reductase: M493_09305.
10. Cobalt-dihydro-precorrin 6 <=> Cobalt-precorrin 7. Cobalt-dihydro-precorrin 6 + S-Adenosyl-L-methionine <=> Cobalt-precorrin 7 + S-Adenosyl-L-homocysteine + CO2 (R07774, EC 2.1.1.196). Catalysed by precorrin-6B C5,15-methyltransferase / cobalt-precorrin-6B C5,C15-methyltransferase: M493_09290.
11. Cobalt-precorrin 7 <=> Cobalt-precorrin 8. Cobalt-precorrin 7 + S-Adenosyl-L-methionine <=> Cobalt-precorrin 8 + S-Adenosyl-L-homocysteine (R07775, EC 2.1.1.289). Catalysed by precorrin-6B C5,15-methyltransferase / cobalt-precorrin-6B C5,C15-methyltransferase: M493_09290.
12. Cobalt-precorrin 8 <=> Cobyrinate (R05814, EC 5.4.99.60). Catalysed by precorrin-8X/cobalt-precorrin-8 methylmutase: M493_09300.
13. Cobyrinate <=> Cob(II)yrinate a,c diamide. Cobyrinate + 2 L-Glutamine + 2 ATP + 2 H2O <=> Cob(II)yrinate a,c diamide + 2 L-Glutamate + 2 ADP + 2 Orthophosphate (R05815, EC 6.3.5.11). Catalysed by cobyrinic acid a,c-diamide synthase: M493_09270.

Pentose phosphate pathway (Pentose phosphate cycle) (module M00004, partly present):
1. beta-D-Glucose 6-phosphate <=> D-Glucono-1,5-lactone 6-phosphate. beta-D-Glucose 6-phosphate + NADP+ <=> D-Glucono-1,5-lactone 6-phosphate + NADPH + H+ (R02736, EC 1.1.1.363, 1.1.1.49). Catalysed by glucose-6-phosphate 1-dehydrogenase: M493_12015, M493_16785. Alternatively: beta-D-Glucose 6-phosphate + NAD+ <=> D-Glucono-1,5-lactone 6-phosphate + NADH + H+ (R10907, EC 1.1.1.363). Catalysed by glucose-6-phosphate 1-dehydrogenase: M493_12015, M493_16785.
2. D-Glucono-1,5-lactone 6-phosphate <=> 6-Phospho-D-gluconate. Reaction R02035. No gene is listed for this step.
3. 6-Phospho-D-gluconate <=> D-Ribulose 5-phosphate. 6-Phospho-D-gluconate + NADP+ <=> D-Ribulose 5-phosphate + CO2 + NADPH + H+ (R01528, EC 1.1.1.44). Catalysed by 6-phosphogluconate dehydrogenase: M493_12045, M493_16780. Alternatively: 6-Phospho-D-gluconate + NAD+ <=> D-Ribulose 5-phosphate + CO2 + NADH + H+ (R10221, EC 1.1.1.343). Catalysed by 6-phosphogluconate dehydrogenase: M493_12045, M493_16780.
4. D-Ribulose 5-phosphate <=> D-Xylulose 5-phosphate. Reaction R01529 (M493_05980), as in step 4 of module M00007.
5. From the product of step 3: D-Ribulose 5-phosphate <=> D-Ribose 5-phosphate. Reaction R01056 (M493_17625), as in step 5 of module M00007.
6. D-Ribose 5-phosphate + D-Xylulose 5-phosphate <=> Sedoheptulose 7-phosphate + D-Glyceraldehyde 3-phosphate. Reaction R01641 (M493_06770, M493_17170, M493_17175), as in step 3 of module M00007.
7. Sedoheptulose 7-phosphate + D-Glyceraldehyde 3-phosphate <=> D-Erythrose 4-phosphate + D-Fructose 6-phosphate. Reaction R08575 (M493_17710), as in step 2 of module M00007.
8. D-Erythrose 4-phosphate + D-Xylulose 5-phosphate <=> D-Fructose 6-phosphate + D-Glyceraldehyde 3-phosphate. Reaction R01067 (M493_06770, M493_17170, M493_17175), as in step 1 of module M00007.
9. D-Fructose 6-phosphate <=> alpha-D-Glucose 6-phosphate. Reaction R13199 (M493_15215, M493_16775), as in step 2 of module M00001.
10. alpha-D-Glucose 6-phosphate <=> beta-D-Glucose 6-phosphate (R02739, EC 5.3.1.9). Catalysed by glucose-6-phosphate isomerase: M493_15215, M493_16775.

Heme biosynthesis, plants and bacteria, glutamate => heme (module M00121, partly present):
1. L-Glutamate <=> L-Glutamyl-tRNA(Glu). tRNA(Glu) + L-Glutamate + ATP <=> L-Glutamyl-tRNA(Glu) + Diphosphate + AMP (R05578, EC 6.1.1.24). Catalysed by nondiscriminating glutamyl-tRNA synthetase: M493_00765.
2. L-Glutamyl-tRNA(Glu) <=> (S)-4-Amino-5-oxopentanoate. Reaction R04109 (M493_13715), as in step 1 of module M00926.
3. (S)-4-Amino-5-oxopentanoate <=> 5-Aminolevulinate. Reaction R02272 (M493_02795, M493_13690), as in step 2 of module M00926.
4. 5-Aminolevulinate <=> Porphobilinogen. Reaction R00036 (M493_13695), as in step 3 of module M00926.
5. Porphobilinogen <=> Hydroxymethylbilane. Reaction R00084 (M493_13705), as in step 4 of module M00926.
6. Hydroxymethylbilane <=> Uroporphyrinogen III. Reaction R03165 (M493_09460, M493_13700), as in step 5 of module M00926.
7. Uroporphyrinogen III <=> Coproporphyrinogen III. Reaction R03197 (hemE), as in step 6 of module M00926.
8. Coproporphyrinogen III <=> Protoporphyrinogen IX. Coproporphyrinogen III + 2 S-Adenosyl-L-methionine <=> Protoporphyrinogen IX + 2 CO2 + 2 L-Methionine + 2 5'-Deoxyadenosine (R06895, EC 1.3.98.3). Catalysed by oxygen-independent coproporphyrinogen III oxidase: M493_03350, M493_13005.
9. Protoporphyrinogen IX <=> Protoporphyrin. Protoporphyrinogen IX + 3 Oxygen <=> Protoporphyrin + 3 Hydrogen peroxide (R03222, EC 1.3.3.4). Catalysed by protoporphyrinogen/coproporphyrinogen III oxidase: M493_03460.
10. Protoporphyrin <=> Heme. Protoporphyrin + Fe2+ <=> Heme + 2 H+ (R00310, EC 4.98.1.1). Catalysed by protoporphyrin/coproporphyrin ferrochelatase: M493_03455.

Lysine biosynthesis, succinyl-DAP pathway, aspartate => lysine (module M00016, partly present):
1. L-Aspartate <=> 4-Phospho-L-aspartate. Reaction R00480 (M493_06480, M493_16545), as in step 1 of module M00525.
2. 4-Phospho-L-aspartate <=> L-Aspartate 4-semialdehyde. Reaction R02291 (M493_06475), as in step 2 of module M00525.
3. L-Aspartate 4-semialdehyde <=> (2S,4S)-4-Hydroxy-2,3,4,5-tetrahydrodipicolinate. Reaction R10147 (M493_06485, M493_15800), as in step 3 of module M00525.
4. (2S,4S)-4-Hydroxy-2,3,4,5-tetrahydrodipicolinate <=> 2,3,4,5-Tetrahydrodipicolinate. Reaction R04198 (M493_11245), as in step 4 of module M00525. Alternatively: Reaction R04199 (M493_11245), as in step 4 of module M00525.
5. 2,3,4,5-Tetrahydrodipicolinate <=> N-Succinyl-2-L-amino-6-oxoheptanedioate. Reaction R04365. No gene is listed for this step.
6. N-Succinyl-2-L-amino-6-oxoheptanedioate <=> N-Succinyl-LL-2,6-diaminoheptanedioate. N-Succinyl-LL-2,6-diaminoheptanedioate + 2-Oxoglutarate <=> N-Succinyl-2-L-amino-6-oxoheptanedioate + L-Glutamate (R04475, EC 2.6.1.17). Catalysed by acetylornithine/N-succinyldiaminopimelate aminotransferase: argD.
7. N-Succinyl-LL-2,6-diaminoheptanedioate <=> LL-2,6-Diaminoheptanedioate. N-Succinyl-LL-2,6-diaminoheptanedioate + H2O <=> Succinate + LL-2,6-Diaminoheptanedioate (R02734, EC 3.5.1.18). Catalysed by succinyl-diaminopimelate desuccinylase: M493_14630.
8. LL-2,6-Diaminoheptanedioate <=> meso-2,6-Diaminoheptanedioate. Reaction R02735 (M493_15400), as in step 8 of module M00525.
9. meso-2,6-Diaminoheptanedioate <=> L-Lysine. Reaction R00451 (M493_11845), as in step 9 of module M00525.

C5 isoprenoid biosynthesis, non-mevalonate pathway (module M00096, partly present):
1. D-Glyceraldehyde 3-phosphate + Pyruvate <=> 1-Deoxy-D-xylulose 5-phosphate. Pyruvate + D-Glyceraldehyde 3-phosphate <=> 1-Deoxy-D-xylulose 5-phosphate + CO2 (R05636, EC 2.2.1.7). Catalysed by 1-deoxy-D-xylulose-5-phosphate synthase: M493_12410.
2. 1-Deoxy-D-xylulose 5-phosphate <=> 2-C-Methyl-D-erythritol 4-phosphate. 2-C-Methyl-D-erythritol 4-phosphate + NADP+ <=> 1-Deoxy-D-xylulose 5-phosphate + NADPH + H+ (R05688, EC 1.1.1.267). Catalysed by 1-deoxy-D-xylulose-5-phosphate reductoisomerase: M493_06370.
3. 2-C-Methyl-D-erythritol 4-phosphate <=> 4-(Cytidine 5'-diphospho)-2-C-methyl-D-erythritol. 2-C-Methyl-D-erythritol 4-phosphate + CTP <=> 4-(Cytidine 5'-diphospho)-2-C-methyl-D-erythritol + Diphosphate (R05633, EC 2.7.7.60). Catalysed by 2-C-methyl-D-erythritol 4-phosphate cytidylyltransferase: M493_00755.
4. 4-(Cytidine 5'-diphospho)-2-C-methyl-D-erythritol <=> 2-Phospho-4-(cytidine 5'-diphospho)-2-C-methyl-D-erythritol. 4-(Cytidine 5'-diphospho)-2-C-methyl-D-erythritol + ATP <=> 2-Phospho-4-(cytidine 5'-diphospho)-2-C-methyl-D-erythritol + ADP (R05634, EC 2.7.1.148). Catalysed by 4-diphosphocytidyl-2-C-methyl-D-erythritol kinase: ipk (M493_00450).
5. 2-Phospho-4-(cytidine 5'-diphospho)-2-C-methyl-D-erythritol <=> 2-C-Methyl-D-erythritol 2,4-cyclodiphosphate. 2-Phospho-4-(cytidine 5'-diphospho)-2-C-methyl-D-erythritol <=> 2-C-Methyl-D-erythritol 2,4-cyclodiphosphate + CMP (R05637, EC 4.6.1.12). Catalysed by 2-C-methyl-D-erythritol 2,4-cyclodiphosphate synthase: ispF (M493_00760).
6. 2-C-Methyl-D-erythritol 2,4-cyclodiphosphate <=> 1-Hydroxy-2-methyl-2-butenyl 4-diphosphate. 2-C-Methyl-D-erythritol 2,4-cyclodiphosphate + 2 Reduced ferredoxin <=> 1-Hydroxy-2-methyl-2-butenyl 4-diphosphate + H2O + 2 Oxidized ferredoxin (R08689, EC 1.17.7.1). Catalysed by (E)-4-hydroxy-3-methylbut-2-enyl-diphosphate synthase: M493_12795. Alternatively: 1-Hydroxy-2-methyl-2-butenyl 4-diphosphate + H2O + Oxidized flavodoxin <=> 2-C-Methyl-D-erythritol 2,4-cyclodiphosphate + Reduced flavodoxin (R10859, EC 1.17.7.3). Catalysed by (E)-4-hydroxy-3-methylbut-2-enyl-diphosphate synthase: M493_12795.
7. 1-Hydroxy-2-methyl-2-butenyl 4-diphosphate <=> Isopentenyl diphosphate. 1-Hydroxy-2-methyl-2-butenyl 4-diphosphate + 2 Reduced ferredoxin + 2 H+ <=> Isopentenyl diphosphate + 2 Oxidized ferredoxin + H2O (R05884, EC 1.17.7.4). Catalysed by 4-hydroxy-3-methylbut-2-en-1-yl diphosphate reductase: M493_12850.
8. Isopentenyl diphosphate <=> Dimethylallyl diphosphate. Reaction R01123. No gene is listed for this step.

Pimeloyl-ACP biosynthesis, BioC-BioH pathway, malonyl-ACP => pimeloyl-ACP (module M00572, partly present):
1. Malonyl-[acyl-carrier protein] <=> Malonyl-[acp] methyl ester. Reaction R09543. No gene is listed for this step.
2. Malonyl-[acp] methyl ester <=> 3-Ketoglutaryl-[acp] methyl ester. Malonyl-[acp] methyl ester + Malonyl-[acyl-carrier protein] <=> 3-Ketoglutaryl-[acp] methyl ester + CO2 + Acyl-carrier protein (R10115, EC 2.3.1.179). Catalysed by 3-oxoacyl-[acyl-carrier-protein] synthase II: M493_04125.
3. 3-Ketoglutaryl-[acp] methyl ester <=> 3-Hydroxyglutaryl-[acp] methyl ester. 3-Ketoglutaryl-[acp] methyl ester + NADPH + H+ <=> 3-Hydroxyglutaryl-[acp] methyl ester + NADP+ (R10116, EC 1.1.1.100). Catalysed by 3-oxoacyl-[acyl-carrier protein] reductase: M493_05205, M493_06045, M493_06545, M493_08545, M493_10950, M493_12225, M493_14275, M493_14355.
4. 3-Hydroxyglutaryl-[acp] methyl ester <=> Enoylglutaryl-[acp] methyl ester. 3-Hydroxyglutaryl-[acp] methyl ester <=> Enoylglutaryl-[acp] methyl ester + H2O (R10117, EC 4.2.1.59). Catalysed by 3-hydroxyacyl-[acyl-carrier-protein] dehydratase: M493_17395.
5. Enoylglutaryl-[acp] methyl ester <=> Glutaryl-[acp] methyl ester. Enoylglutaryl-[acp] methyl ester + NADPH + H+ <=> Glutaryl-[acp] methyl ester + NADP+ (R10118, EC 1.3.1.10). Catalysed by enoyl-[acyl-carrier protein] reductase I: M493_04275.
6. Glutaryl-[acp] methyl ester <=> 3-Ketopimeloyl-[acp] methyl ester. Glutaryl-[acp] methyl ester + Malonyl-[acyl-carrier protein] <=> 3-Ketopimeloyl-[acp] methyl ester + CO2 + Acyl-carrier protein (R10119, EC 2.3.1.179). Catalysed by 3-oxoacyl-[acyl-carrier-protein] synthase II: M493_04125.
7. 3-Ketopimeloyl-[acp] methyl ester <=> 3-Hydroxypimeloyl-[acp] methyl ester. 3-Ketopimeloyl-[acp] methyl ester + NADPH + H+ <=> 3-Hydroxypimeloyl-[acp] methyl ester + NADP+ (R10120, EC 1.1.1.100). Catalysed by 3-oxoacyl-[acyl-carrier protein] reductase: M493_05205, M493_06045, M493_06545, M493_08545, M493_10950, M493_12225, M493_14275, M493_14355.
8. 3-Hydroxypimeloyl-[acp] methyl ester <=> Enoylpimeloyl-[acp] methyl ester. 3-Hydroxypimeloyl-[acp] methyl ester <=> Enoylpimeloyl-[acp] methyl ester + H2O (R10121, EC 4.2.1.59). Catalysed by 3-hydroxyacyl-[acyl-carrier-protein] dehydratase: M493_17395.
9. Enoylpimeloyl-[acp] methyl ester <=> Pimeloyl-[acyl-carrier protein] methyl ester. Enoylpimeloyl-[acp] methyl ester + NADPH + H+ <=> Pimeloyl-[acyl-carrier protein] methyl ester + NADP+ (R10122, EC 1.3.1.10). Catalysed by enoyl-[acyl-carrier protein] reductase I: M493_04275.
10. Pimeloyl-[acyl-carrier protein] methyl ester <=> Pimeloyl-[acyl-carrier protein]. Reaction R09725. No gene is listed for this step.

Thiamine biosynthesis, prokaryotes, AIR (+ DXP/glycine) => TMP/TPP (module M00895, partly present):
1. Sulfur-carrier protein <=> Adenylyl-[sulfur-carrier protein]. Sulfur-carrier protein + ATP <=> Adenylyl-[sulfur-carrier protein] + Diphosphate (R07459, EC 2.7.7.73). Catalysed by sulfur carrier protein ThiS adenylyltransferase: M493_03265.
2. Adenylyl-[sulfur-carrier protein] <=> Thiocarboxy-[sulfur-carrier protein]. [Enzyme]-S-sulfanylcysteine + Adenylyl-[sulfur-carrier protein] + Reduced acceptor <=> AMP + Thiocarboxy-[sulfur-carrier protein] + [Enzyme]-cysteine + Acceptor (R07461, EC 2.8.1.4). Catalysed by tRNA uracil 4-sulfurtransferase: M493_14445.
3. New starting compound: Glycine <=> Iminoglycine. Glycine + Oxygen <=> Iminoglycine + Hydrogen peroxide (R07463, EC 1.4.3.19). Catalysed by glycine oxidase: M493_03250.
4. 1-Deoxy-D-xylulose 5-phosphate + Iminoglycine + Thiocarboxy-[sulfur-carrier protein] <=> 2-[(2R,5Z)-2-Carboxy-4-methylthiazol-5(2H)-ylidene]ethyl phosphate. 1-Deoxy-D-xylulose 5-phosphate + Iminoglycine + Thiocarboxy-[sulfur-carrier protein] <=> 2-[(2R,5Z)-2-Carboxy-4-methylthiazol-5(2H)-ylidene]ethyl phosphate + Sulfur-carrier protein + 2 H2O (R10247, EC 2.8.1.10). Catalysed by thiazole synthase: M493_03260.
5. 2-[(2R,5Z)-2-Carboxy-4-methylthiazol-5(2H)-ylidene]ethyl phosphate <=> 2-(2-Carboxy-4-methylthiazol-5-yl)ethyl phosphate (R09977, EC 5.3.99.10). Catalysed by thiazole tautomerase (transcriptional regulator TenI): M493_03245.
6. New starting compound: Aminoimidazole ribotide <=> 4-Amino-2-methyl-5-(phosphooxymethyl)pyrimidine. Aminoimidazole ribotide + S-Adenosyl-L-methionine <=> 4-Amino-2-methyl-5-(phosphooxymethyl)pyrimidine + 5'-Deoxyadenosine + L-Methionine + Formate + CO (R03472, EC 4.1.99.17). Catalysed by phosphomethylpyrimidine synthase: M493_02190.
7. 4-Amino-2-methyl-5-(phosphooxymethyl)pyrimidine <=> 4-Amino-5-hydroxymethyl-2-methylpyrimidine diphosphate. Reaction R04509 (M493_07810), as in step 3 of module M00899.
8. 4-Amino-5-hydroxymethyl-2-methylpyrimidine diphosphate + 2-(2-Carboxy-4-methylthiazol-5-yl)ethyl phosphate <=> Thiamin monophosphate. 4-Amino-5-hydroxymethyl-2-methylpyrimidine diphosphate + 2-(2-Carboxy-4-methylthiazol-5-yl)ethyl phosphate <=> Thiamin monophosphate + Diphosphate + CO2 (R10712, EC 2.5.1.3). Catalysed by thiamine-phosphate pyrophosphorylase: thiE.
9. Thiamin monophosphate <=> Thiamin diphosphate. Reaction R00617. No gene is listed for this step.

Methylcitrate cycle (module M00982, partly present):
1. Oxaloacetate + Propanoyl-CoA <=> 2-Methylcitrate. 2-Methylcitrate + CoA <=> Propanoyl-CoA + Oxaloacetate + H2O (R00931, EC 2.3.3.5). Catalysed by 2-methylcitrate synthase: M493_14190.
2. 2-Methylcitrate <=> 2-Methyl-trans-aconitate. Reaction R11263. No gene is listed for this step.
3. 2-Methyl-trans-aconitate <=> (Z)-But-2-ene-1,2,3-tricarboxylate (R11264, EC 5.3.3.-). Catalysed by 2-methylaconitate isomerase: M493_10735.
4. (Z)-But-2-ene-1,2,3-tricarboxylate <=> (2S,3R)-3-Hydroxybutane-1,2,3-tricarboxylate. (2S,3R)-3-Hydroxybutane-1,2,3-tricarboxylate <=> (Z)-But-2-ene-1,2,3-tricarboxylate + H2O (R04425, EC 4.2.1.99). Catalysed by aconitate hydratase A / 2-methylisocitrate dehydratase: M493_05850, M493_05880, M493_06845.
5. (2S,3R)-3-Hydroxybutane-1,2,3-tricarboxylate <=> Succinate. (2S,3R)-3-Hydroxybutane-1,2,3-tricarboxylate <=> Pyruvate + Succinate (R00409, EC 4.1.3.30). Catalysed by isocitrate/methylisocitrate lyase: M493_03525.
6. Succinate <=> Fumarate. Reaction R02164 (sdhA, M493_13840, M493_13850), as in step 8 of module M00009.
7. Fumarate <=> (S)-Malate. Reaction R01082 (M493_02520, fumC), as in step 9 of module M00009.
8. (S)-Malate <=> Oxaloacetate. Reaction R00342 (M493_14180), as in step 10 of module M00009. Alternatively: Reaction R00361 (M493_07105), as in step 10 of module M00009.

Leucine degradation, leucine => acetoacetate + acetyl-CoA (module M00036, partly present):
1. L-Leucine <=> 4-Methyl-2-oxopentanoate. L-Leucine + 2-Oxoglutarate <=> 4-Methyl-2-oxopentanoate + L-Glutamate (R01090, EC 2.6.1.42). Catalysed by branched-chain amino acid aminotransferase: M493_13795.
2. 4-Methyl-2-oxopentanoate + Enzyme N6-(lipoyl)lysine => [Dihydrolipoyllysine-residue (2-methylpropanoyl)transferase] S-(3-methylbutanoyl)dihydrolipoyllysine. 4-Methyl-2-oxopentanoate + Thiamin diphosphate <=> 3-Methyl-1-hydroxybutyl-ThPP + CO2 (R07601, EC 1.2.4.4). Catalysed by 2-oxoisovalerate dehydrogenase E1 component subunit alpha: M493_10380, M493_12330; 2-oxoisovalerate dehydrogenase E1 component subunit beta: M493_10375, M493_12325. Then: 3-Methyl-1-hydroxybutyl-ThPP + Enzyme N6-(lipoyl)lysine <=> [Dihydrolipoyllysine-residue (2-methylpropanoyl)transferase] S-(3-methylbutanoyl)dihydrolipoyllysine + Thiamin diphosphate (R07602, EC 1.2.4.4). Catalysed by 2-oxoisovalerate dehydrogenase E1 component subunit alpha: M493_10380, M493_12330; 2-oxoisovalerate dehydrogenase E1 component subunit beta: M493_10375, M493_12325.
3. [Dihydrolipoyllysine-residue (2-methylpropanoyl)transferase] S-(3-methylbutanoyl)dihydrolipoyllysine <=> 3-Methylbutanoyl-CoA + Enzyme N6-(dihydrolipoyl)lysine. 3-Methylbutanoyl-CoA + Enzyme N6-(dihydrolipoyl)lysine <=> CoA + [Dihydrolipoyllysine-residue (2-methylpropanoyl)transferase] S-(3-methylbutanoyl)dihydrolipoyllysine (R04097, EC 2.3.1.168). Catalysed by 2-oxoisovalerate dehydrogenase E2 component (dihydrolipoyl transacylase): M493_12320.
4. Enzyme N6-(dihydrolipoyl)lysine <=> Enzyme N6-(lipoyl)lysine. Reaction R07618 (M493_05385, M493_12335), as in step 6 of module M00009.
5. From the product of step 3: 3-Methylbutanoyl-CoA <=> 3-Methylcrotonyl-CoA. 3-Methylbutanoyl-CoA + FAD <=> 3-Methylcrotonyl-CoA + FADH2 (R04095, EC 1.3.8.7). Catalysed by acyl-CoA dehydrogenase: M493_05215, M493_06690, M493_08540, M493_14365.
6. 3-Methylcrotonyl-CoA <=> 3-Methylglutaconyl-CoA. Reaction R04138. No gene is listed for this step.
7. 3-Methylglutaconyl-CoA <=> (S)-3-Hydroxy-3-methylglutaryl-CoA. Reaction R02085. No gene is listed for this step.
8. (S)-3-Hydroxy-3-methylglutaryl-CoA <=> Acetoacetate. (S)-3-Hydroxy-3-methylglutaryl-CoA <=> Acetyl-CoA + Acetoacetate (R01360, EC 4.1.3.4). Catalysed by hydroxymethylglutaryl-CoA lyase: M493_03780, M493_08280.

Phenylacetate degradation, phenylaxetate => acetyl-CoA/succinyl-CoA (module M00878, partly present):
1. Phenylacetic acid <=> Phenylacetyl-CoA. ATP + Phenylacetic acid + CoA <=> AMP + Diphosphate + Phenylacetyl-CoA (R02539, EC 6.2.1.30). Catalysed by phenylacetate-CoA ligase: M493_10475.
2. Phenylacetyl-CoA <=> 2-(1,2-Epoxy-1,2-dihydrophenyl)acetyl-CoA. Phenylacetyl-CoA + Oxygen + NADPH + H+ <=> 2-(1,2-Epoxy-1,2-dihydrophenyl)acetyl-CoA + H2O + NADP+ (R09838, EC 1.14.13.149). Catalysed by ring-1,2-phenylacetyl-CoA epoxidase subunit PaaA: M493_10275, paaA (M493_10470), M493_14050; ring-1,2-phenylacetyl-CoA epoxidase subunit PaaB: M493_10465; ring-1,2-phenylacetyl-CoA epoxidase subunit PaaC: M493_10260, M493_10460; ring-1,2-phenylacetyl-CoA epoxidase subunit PaaD: M493_10455.
3. 2-(1,2-Epoxy-1,2-dihydrophenyl)acetyl-CoA <=> 2-Oxepin-2(3H)-ylideneacetyl-CoA (R09837, EC 5.3.3.18). Catalysed by 2-(1,2-epoxy-1,2-dihydrophenyl)acetyl-CoA isomerase: M493_10440.
4. 2-Oxepin-2(3H)-ylideneacetyl-CoA <=> 3-Oxo-5,6-dehydrosuberyl-CoA semialdehyde. Reaction R09836. No gene is listed for this step.
5. 3-Oxo-5,6-dehydrosuberyl-CoA semialdehyde <=> 3-Oxo-5,6-dehydrosuberyl-CoA. Reaction R09820. No gene is listed for this step.
6. 3-Oxo-5,6-dehydrosuberyl-CoA <=> 5-Carboxy-2-pentenoyl-CoA. 3-Oxo-5,6-dehydrosuberyl-CoA + CoA <=> 5-Carboxy-2-pentenoyl-CoA + Acetyl-CoA (R09839, EC 2.3.1.223). Catalysed by 2-(1,2-epoxy-1,2-dihydrophenyl)acetyl-CoA isomerase: M493_10440.
7. 5-Carboxy-2-pentenoyl-CoA <=> (3S)-3-Hydroxyadipyl-CoA. 5-Carboxy-2-pentenoyl-CoA + H2O <=> (3S)-3-Hydroxyadipyl-CoA (R06942, EC 4.2.1.17). Catalysed by enoyl-CoA hydratase: M493_10445.
8. (3S)-3-Hydroxyadipyl-CoA <=> 3-Oxoadipyl-CoA. (3S)-3-Hydroxyadipyl-CoA + NAD+ <=> 3-Oxoadipyl-CoA + NADH + H+ (R06941, EC 1.1.1.157). Catalysed by 3-hydroxybutyryl-CoA dehydrogenase: M493_06705, M493_07570, M493_10430, M493_17760.
9. 3-Oxoadipyl-CoA <=> Succinyl-CoA. Succinyl-CoA + Acetyl-CoA <=> CoA + 3-Oxoadipyl-CoA (R00829, EC 2.3.1.16). Catalysed by acetyl-CoA acyltransferase: M493_06710, M493_14350, M493_15650.

Cobalamin biosynthesis, aerobic, uroporphyrinogen III => precorrin 2 => cobyrinate a,c-diamide (module M00925, partly present):
1. Uroporphyrinogen III <=> Precorrin 2. Reaction R03194 (M493_02435, M493_09255), as in step 6 of module M00846.
2. Precorrin 2 <=> Precorrin 3A. S-Adenosyl-L-methionine + Precorrin 2 <=> S-Adenosyl-L-homocysteine + Precorrin 3A + H+ (R03948, EC 2.1.1.130). Catalysed by precorrin-2/cobalt-factor-2 C20-methyltransferase: M493_09285.
3. Precorrin 3A <=> Precorrin 3B. Reaction R05217. No gene is listed for this step.
4. Precorrin 3B <=> Precorrin 4. Reaction R05180. No gene is listed for this step.
5. Precorrin 4 <=> Precorrin 5. S-Adenosyl-L-methionine + Precorrin 4 <=> S-Adenosyl-L-homocysteine + Precorrin 5 (R05181, EC 2.1.1.133). Catalysed by precorrin-4/cobalt-precorrin-4 C11-methyltransferase: cbiF.
6. Precorrin 5 <=> Precorrin 6X. Reaction R05219. No gene is listed for this step.
7. Precorrin 6X <=> Precorrin 6Y. Precorrin 6Y + NADP+ <=> Precorrin 6X + NADPH + H+ (R05150, EC 1.3.1.54). Catalysed by precorrin-6A/cobalt-precorrin-6A reductase: M493_09305.
8. Precorrin 6Y <=> Precorrin 8X. 2 S-Adenosyl-L-methionine + Precorrin 6Y <=> 2 S-Adenosyl-L-homocysteine + Precorrin 8X + CO2 (R05149, EC 2.1.1.132). Catalysed by precorrin-6B C5,15-methyltransferase / cobalt-precorrin-6B C5,C15-methyltransferase: M493_09290.
9. Precorrin 8X <=> Hydrogenobyrinate (R05177, EC 5.4.99.61). Catalysed by precorrin-8X/cobalt-precorrin-8 methylmutase: M493_09300.
10. Hydrogenobyrinate <=> Hydrogenobyrinate a,c diamide. Hydrogenobyrinate + 2 L-Glutamine + 2 ATP + 2 H2O <=> Hydrogenobyrinate a,c diamide + 2 Orthophosphate + 2 L-Glutamate + 2 ADP (R05224, EC 6.3.5.9). Catalysed by cobyrinic acid a,c-diamide synthase: M493_09270.
11. Hydrogenobyrinate a,c diamide <=> Cob(II)yrinate a,c diamide. Reaction R05227. No gene is listed for this step.

Tryptophan biosynthesis, chorismate => tryptophan (module M00023, partly present):
1. Chorismate <=> Anthranilate. Chorismate + Ammonia <=> Anthranilate + Pyruvate + H2O (R00985, EC 4.1.3.27). Catalysed by anthranilate synthase component I: M493_11340. Alternatively: Chorismate + L-Glutamine <=> Anthranilate + Pyruvate + L-Glutamate (R00986, EC 4.1.3.27). Catalysed by anthranilate synthase component I: M493_11340.
2. Anthranilate <=> N-(5-Phospho-D-ribosyl)anthranilate. N-(5-Phospho-D-ribosyl)anthranilate + Diphosphate <=> Anthranilate + 5-Phospho-alpha-D-ribose 1-diphosphate (R01073, EC 2.4.2.18). Catalysed by anthranilate phosphoribosyltransferase: M493_11335.
3. N-(5-Phospho-D-ribosyl)anthranilate <=> 1-(2-Carboxyphenylamino)-1-deoxy-D-ribulose 5-phosphate (R03509, EC 5.3.1.24). Catalysed by phosphoribosylanthranilate isomerase: M493_11325.
4. 1-(2-Carboxyphenylamino)-1-deoxy-D-ribulose 5-phosphate <=> Indoleglycerol phosphate. 1-(2-Carboxyphenylamino)-1-deoxy-D-ribulose 5-phosphate <=> Indoleglycerol phosphate + CO2 + H2O (R03508, EC 4.1.1.48). Catalysed by indole-3-glycerol phosphate synthase: M493_11330.
